Unassigned in Escherichia coli str. K-12 substr. MG1655
Subsystem of iJO1366_AC (Don86/mlardelli-zfin), a genome-scale metabolic model of Escherichia coli str. K-12 substr. MG1655. It holds 27 reactions and 34 genes.

1. aconitate isomerase (spontaneous) (ACONIs), EC 5.3.3.7
   trans-Aconitate ⇌ cis-Aconitate  (cytosol)
   Genes: none (spontaneous)

2. Trans-aconitate methyltransferase (ACONMT), EC 2.1.1.144
   trans-Aconitate + S-Adenosyl-L-methionine → E-3-carboxy-2-pentenedioate 6-methyl ester + S-Adenosyl-L-homocysteine  (cytosol)
   Genes: tam

3. apolipoprotein N-acyltransferase (phosphatidylethanolamine, periplasm) (ALPATE160pp)
   applipoprotein + phosphatidylethanolamine (dihexadecanoyl, n-C16:0) → 2-Acyl-sn-glycero-3-phosphoethanolamine (n-C16:0) + lipoprotein  (periplasm)
   Genes: lnt and lpp

4. apolipoprotein N-acyltransferase (phosphatidylglycerol, periplasm) (ALPATG160pp)
   applipoprotein + Phosphatidylglycerol (dihexadecanoyl, n-C16:0) → 2-Acyl-sn-glycero-3-phosphoglycerol (n-C16:0) + lipoprotein  (periplasm)
   Genes: lnt and lpp

5. ATP maintenance requirement (ATPM), EC 3.6.1.15, 3.6.1.3, 3.6.1.5
   ATP + H2O → ADP + H+ + Phosphate  (cytosol)

6. catalase (CAT), EC 1.11.1.6
   2 Hydrogen peroxide → 2 H2O + O2  (cytosol)
   Genes: katE or katG Closed in the default model.

7. Carbamate kinase (CBMKr), EC 2.7.2.2
   ATP + CO2 + Ammonium ⇌ ADP + Carbamoyl phosphate + 2 H+  (cytosol)
   Genes: ybcF or yahI or yqeA

8. choline dehydrogenase (CHOLD), EC 1.1.99.1
   Choline + Nicotinamide adenine dinucleotide → Betaine aldehyde + H+ + Nicotinamide adenine dinucleotide - reduced  (cytosol)
   Genes: betA

9. betaine-aldehyde dehydrogenase (BETALDHx), EC 1.2.1.8
   Betaine aldehyde + H2O + Nicotinamide adenine dinucleotide → Glycine betaine + 2 H+ + Nicotinamide adenine dinucleotide - reduced  (cytosol)
   Genes: betB

10. betaine-aldehyde dehydrogenase (BETALDHy), EC 1.2.1.8
   Betaine aldehyde + H2O + Nicotinamide adenine dinucleotide phosphate → Glycine betaine + 2 H+ + Nicotinamide adenine dinucleotide phosphate - reduced  (cytosol)
   Genes: betB

11. Cyanide sulfurtransferase (CYANST), EC 2.8.1.1
   Hydrogen cyanide + Thiosulfate → H+ + Sulfite + Thiocyanate  (cytosol)
   Genes: glpE

12. DsbA protein reoxidation reaction (aerobic) (DSBAO1)
   Ubiquinone-8 [cytosol] + periplasmic protein disulfide isomerase I (reduced) [periplasm] → Ubiquinol-8 [cytosol] + periplasmic protein disulfide isomerase I (oxidized) [periplasm]
   Genes: dsbA and dsbB

13. DsbA protein reoxidation reaction (anaerobic) (DSBAO2)
   Menaquinone 8 [cytosol] + periplasmic protein disulfide isomerase I (reduced) [periplasm] → Menaquinol 8 [cytosol] + periplasmic protein disulfide isomerase I (oxidized) [periplasm]
   Genes: dsbA and dsbB

14. DsbC:glutathione thiotransferase (DSBCGT)
   protein disulfide isomerase II (oxidized) + 2 Reduced glutathione → protein disulfide isomerase II (reduced) + Oxidized glutathione  (periplasm)
   Genes: dsbC

15. DsbD reductase (DSBDR)
   fused thiol:disulfide interchange protein (oxidized) + Reduced thioredoxin → fused thiol:disulfide interchange protein (reduced) + Oxidized thioredoxin  (cytosol)
   Genes: (dsbD and trxC) or (dsbD and trxA)

16. DsbG:glutathione thiotransferase (DSBGGT)
   periplasmic disulfide isomerase/thiol-disulphide oxidase (oxidized) + 2 Reduced glutathione → periplasmic disulfide isomerase/thiol-disulphide oxidase (reduced) + Oxidized glutathione  (periplasm)
   Genes: dsbG

17. flavodoxin reductase (NADPH) (FLDR2)
   2 flavodoxin semi oxidized + Nicotinamide adenine dinucleotide phosphate - reduced → 2 Flavodoxin reduced + H+ + Nicotinamide adenine dinucleotide phosphate  (cytosol)
   Genes: (fldA and fpr) or (fldB and fpr)

18. glutaredoxin reductase (GRXR), EC 1.8.4.2
   glutaredoxin (oxidized) + 2 Reduced glutathione → glutaredoxin (reduced) + Oxidized glutathione  (cytosol)
   Genes: grxB or grxC or grxD or grxA

19. glutathione peridoxase (GTHPi), EC 1.11.1.9
   2 Reduced glutathione + Hydrogen peroxide → Oxidized glutathione + 2 H2O  (cytosol)
   Genes: btuE

20. HCO3 equilibration reaction (HCO3E), EC 4.2.1.1
   CO2 + H2O ⇌ H+ + Bicarbonate  (cytosol)
   Genes: can or cynT

21. oxamate transcarbamoylase (OXAMTC), EC 2.1.3.5
   Oxalureate + Phosphate → Carbamoyl phosphate + Oxamate  (cytosol)

22. Phosphonate hydrogenase (periplasm) (PPTHpp)
   H2O + Phosphonate → H2 + Phosphate  (periplasm)
   Genes: phoA

23. Selenophosphate synthase (SELNPS), EC 2.7.9.3
   ATP + H2O + Selenide → AMP + Phosphate + Selenophosphate  (cytosol)
   Genes: selD

24. superoxide dismutase (SPODM), EC 1.15.1.1
   2 H+ + 2 Superoxide anion → Hydrogen peroxide + O2  (cytosol)
   Genes: sodA or sodB Closed in the default model.

25. superoxide dismutase (SPODMpp), EC 1.15.1.1
   2 H+ + 2 Superoxide anion → Hydrogen peroxide + O2  (periplasm)
   Genes: sodC Closed in the default model.

26. hydrogen peroxide reductase (thioredoxin) (THIORDXi), EC 1.11.1.15, 1.11.1.16
   Hydrogen peroxide + Reduced thioredoxin → 2 H2O + Oxidized thioredoxin  (cytosol)
   Genes: (bcp and trxA) or (bcp and trxC) or btuE

27. uricase (URIC), EC 1.7.3.3
   2 H2O + O2 + Urate → Allantoin + CO2 + Hydrogen peroxide  (cytosol)